KBase model GCF_000626675.1: Peptidoglycan biosynthesis
Organism: Corynebacterium glyciniphilum AJ 3170
7 reactions and 6 genes.
The model file names no subsystems; reactions are grouped by the subsystem or pathway that their identifiers have in BiGG, VMH, KEGG or MetaCyc, so a group may be only a fragment of its pathway.

1. Undecaprenyl-diphosphate phosphohydrolase (rxn03901_c0), EC 3.6.1.27
   H2O + Bactoprenyl diphosphate => Phosphate + 2 H+ + Undecaprenylphosphate  (cytosol)
   Genes: CGLY_RS08710

2. UDPMurAc(oyl-L-Ala-D-gamma-Glu-L-Lys-D-Ala-D-Ala):undecaprenyl-phosphate phospho-N-acetylmuramoyl-pentapeptide-transferase (rxn03903_c0), EC 2.7.8.13
   Undecaprenylphosphate + UDPMurAc(oyl-L-Ala-D-gamma-Glu-L-Lys-D-Ala-D-Ala) <=> UMP + MurAc(oyl-L-Ala-D-gamma-Glu-L-Lys-D-Ala-D-Ala)-diphospho- undecaprenol  (cytosol)
   Genes: CGLY_RS09805

3. UDP-N-acetylmuramoyl-L-alanyl-gamma-D-glutamyl-meso-2,6-diaminopimeloyl-D-alanyl-D-alanine:undecaprenyl-phosphate phospho-N-acetylmuramoyl-pentapeptide-transferase (rxn03904_c0), EC 2.7.8.13
   Undecaprenylphosphate + UDP-N-acetylmuramoyl-L-alanyl-D-glutamyl-6-carboxy-L-lysyl-D-alanyl- D-alanine <=> UMP + Undecaprenyl-diphospho-N-acetylmuramoyl-L-alanyl-D-glutamyl-meso-2-6-diaminopimeloyl-D-alanyl-D-alanine  (cytosol)
   Genes: CGLY_RS09805

4. UDP-N-acetyl-D-glucosamine:undecaprenyl-diphospho-N-acetylmuramoyl-L-alanyl-gamma-D-glutamyl-meso-2,6-diaminopimeloyl-D-alanyl-D-alanine 4-beta-N-acetylglucosaminlytransferase (rxn03408_c0), EC 2.4.1.227
   UDP-N-acetylglucosamine + Undecaprenyl-diphospho-N-acetylmuramoyl-L-alanyl-D-glutamyl-meso-2-6-diaminopimeloyl-D-alanyl-D-alanine <=> UDP + Undecaprenyl-diphospho-N-acetylmuramoyl--N-acetylglucosamine-L-ala-D-glu-meso-2-6-diaminopimeloyl-D-ala-D-ala  (cytosol)
   Genes: CGLY_RS09790

5. Undecaprenyl-diphospho-N-acetylmuramoyl-(N-acetylglucosamine)- (rxn03409_c0), EC 6.3.1.2
   ATP + NH3 + Undecaprenyl-diphospho-N-acetylmuramoyl--N-acetylglucosamine-L-ala-D-glu-meso-2-6-diaminopimeloyl-D-ala-D-ala => ADP + Phosphate + H+ + Undecaprenyl-diphospho-N-acetylmuramoyl-(N-acetylglucosamine)-L-alanyl-D-glutaminyl-meso-2,6-diaminopimeloyl-D-alanyl-D-alanine  (cytosol)
   Genes: CGLY_RS10020 and CGLY_RS02650 and CGLY_RS10125

6. UDP-N-acetyl-D-glucosamine:N-acetyl-alpha-D-muramyl(oyl-L-Ala-gamma-D-Glu-L-Lys-D-Ala-D-Ala)-diphosphoundecaprenol 4-beta-N-acetylglucosaminlytransferase (rxn03933_c0), EC 2.4.1.227
   UDP-N-acetylglucosamine + MurAc(oyl-L-Ala-D-gamma-Glu-L-Lys-D-Ala-D-Ala)-diphospho- undecaprenol <=> UDP + Undecaprenyl-diphospho-N-acetylmuramoyl-(N-acetylglucosamine)-L-alanyl-gamma-D-glutamyl-L-lysyl-D-alanyl-D-alanine  (cytosol)
   Genes: CGLY_RS09790

7. Undecaprenyl-diphospho-N-acetylmuramoyl-(N-acetylglucosamine)-L-alanyl-gamma-D-glutamyl-L-lysyl-D-alanyl-D-alanine:ammonia ligase (ADP-forming) (rxn03407_c0), EC 6.3.5.-
   ATP + NH3 + Undecaprenyl-diphospho-N-acetylmuramoyl-(N-acetylglucosamine)-L-alanyl-gamma-D-glutamyl-L-lysyl-D-alanyl-D-alanine => ADP + Phosphate + H+ + Undecaprenyl-diphospho-N-acetylmuramoyl-(N-acetylglucosamine)-L-alanyl-D-isoglutaminyl-L-lysyl-D-alanyl-D-alanine  (cytosol)
   Genes: CGLY_RS10020 and CGLY_RS02650 and CGLY_RS10125

Genes: CGLY_RS09790, CGLY_RS09805, CGLY_RS10020, CGLY_RS02650, CGLY_RS10125, CGLY_RS08710